One subsystem of Path2Models BMID000000142837, a genome-scale metabolic model of Chlamydia trachomatis L2b/Ams4: 2 reactions.
The model assigns no subsystems; reactions are grouped by the KEGG pathway of their KEGG reaction, so a group may be only a fragment of its pathway. Arrows are two-way because the pipeline did not curate directions.

1. geranyl-diphosphate diphosphate-lyase [(3S)-linalool-forming], EC 4.2.3.-, 4.2.3.25
   Geranyl diphosphate + H2O <-> diphosphate(3-) + (S)-linalool  (intracellular)

2. geranyl-diphosphate diphosphate-lyase [(3R)-linalool-forming], EC 4.2.3.26
   Geranyl diphosphate + H2O <-> diphosphate(3-) + (R)-linalool  (intracellular)

Subsystem: Monoterpenoid biosynthesis